De Novo Triacylglycerol Biosynthesis TG(18:1(9Z)/18:3(9Z,12Z,15Z)/22:4(7Z,10Z,13Z,16Z)) (SMP0075203, PW076219)

Organism: Bos taurus
Category: Metabolite Pathway / Metabolic
Propagated by homology from SMP0022473

Summary:
A triglyceride (TG, triacylglycerol, TAG, or triacylglyceride) is an ester derived from glycerol and three fatty acids. Triglycerides are the main constituents of body fat in humans and other animals, as well as vegetable fat. They are also present in the blood to enable the bidirectional transference of adipose fat and blood glucose from the liver, and are a major component of human skin oils (Wikipedia). De novo biosynthesis of triglycerides is also known as the phosphatidic acid pathway, and it is mainly associated with the liver and adipose tissue. All membrane-localized enzymes are coloured dark green in the image. First, dihydroxyacetone phosphate (or glycerone phosphate) from glycolysis is used by the cytosolic enzyme glycerol-3-phosphate dehydrogenase [NAD(+)] to synthesize sn-glycerol 3-phosphate. Second, the mitochondrial outer membrane enzyme glycerol-3-phosphate acyltransferase esterifies an acyl-group to the sn-1 position of sn-glycerol 3-phosphate to form 1-acyl-sn-glycerol 3-phosphate (lysophosphatidic acid or LPA). The next three steps are localized to the endoplasmic reticulum membrane. The enzyme 1-acyl-sn-glycerol-3-phosphate acyltransferase converts LPA into phosphatidic acid (1,2-diacyl-sn-glycerol 3-phosphate) by esterifying an acyl-group to the sn-2 position of the glycerol backbone. Next, magnesium-dependent phosphatidate phosphatase catalyzes the conversion of phosphatidic acid into diacylglycerol. Last, the enzyme diacylglycerol O-acyltransferase synthesizes triacylglycerol from diacylglycerol and a fatty acyl-CoA.

Proteins:
Glycerol-3-phosphate dehydrogenase [NAD(+)], cytoplasmic (GPD1, Q5EA88); Dihydroxyacetone phosphate acyltransferase (GNPAT, A4IF87); Lipin 1 (LPIN1, E1BPE8); Diacylglycerol O-acyltransferase 1 (DGAT1, Q8MK44); 1-acyl-sn-glycerol-3-phosphate acyltransferase alpha (AGPAT1, Q95JH2)

Metabolites:
Adrenoyl-CoA; Coenzyme A; DG(18:1(9Z)/18:3(9Z,12Z,15Z)/0:0); Dihydroxyacetone phosphate; Glycerol 3-phosphate; Hydrogen Ion; LPA(18:1(9Z)/0:0); NAD; NADH; Oleoyl-CoA; PA(18:1(9Z)/18:3(9Z,12Z,15Z)); Phosphate; TG(18:1(9Z)/18:3(9Z,12Z,15Z)/22:4(7Z,10Z,13Z,16Z)); Water; alpha-Linolenoyl-CoA

Reactions and transport:
1. NADH + Dihydroxyacetone phosphate + Hydrogen Ion => NAD + Glycerol 3-phosphate; catalysed by Glycerol-3-phosphate dehydrogenase [NAD(+)], cytoplasmic (GPD1)
2. Oleoyl-CoA + Glycerol 3-phosphate => Coenzyme A + LPA(18:1(9Z)/0:0); catalysed by Dihydroxyacetone phosphate acyltransferase (GNPAT)
3. Transport: LPA(18:1(9Z)/0:0) [Mitochondrial Outer Membrane] => LPA(18:1(9Z)/0:0) [Endoplasmic Reticulum Membrane]
4. LPA(18:1(9Z)/0:0) + alpha-Linolenoyl-CoA => Coenzyme A + PA(18:1(9Z)/18:3(9Z,12Z,15Z)); catalysed by 1-acyl-sn-glycerol-3-phosphate acyltransferase alpha (AGPAT1)
5. Water + PA(18:1(9Z)/18:3(9Z,12Z,15Z)) => DG(18:1(9Z)/18:3(9Z,12Z,15Z)/0:0) + Phosphate; catalysed by Lipin 1 (LPIN1)
6. DG(18:1(9Z)/18:3(9Z,12Z,15Z)/0:0) + Adrenoyl-CoA => Coenzyme A + TG(18:1(9Z)/18:3(9Z,12Z,15Z)/22:4(7Z,10Z,13Z,16Z)); catalysed by Diacylglycerol O-acyltransferase 1 (DGAT1)

Linked pathways:
Glycolysis via Dihydroxyacetone phosphate

References:
PMID 8944226, PMID 16305752, PMID 11860120, PMID 19393038, PMID 11827942, PMID 12077321